AGORA2 Eubacterium rectale ERR1022318: Pyrimidine catabolism
Organism: Eubacterium rectale ERR1022318
6 reactions and 5 genes.

1. Cytidine Deaminase, EC 3.5.4.5
   Cytidine + H2O + H+ -> Ammonium + Uridine  (cytosol)
   Genes: ERR1022318.contigs.RAST.CDS.1389

2. Pyrimidine-Nucleoside Phosphorylase (Uracil), EC 2.4.2.2, 2.4.2.3
   phosphate + Uridine <-> alpha-D-Ribose 1-phosphate + uracil  (cytosol)
   Genes: ERR1022318.contigs.RAST.CDS.1387

3. DCMP Deaminase, EC 3.5.4.12
   dCMP + H2O + H+ <-> dUMP + Ammonium  (cytosol)
   Genes: ERR1022318.contigs.RAST.CDS.1273

4. Deoxycytidine Deaminase, EC 3.5.4.5
   Deoxycytidine + H2O + H+ -> Deoxyuridine + Ammonium  (cytosol)
   Genes: ERR1022318.contigs.RAST.CDS.1389

5. DUTP Diphosphatase, EC 3.6.1.-, 3.6.1.23, 3.6.1.9
   dUTP + H2O -> dUMP + H+ + Diphosphate  (cytosol)
   Genes: ERR1022318.contigs.RAST.CDS.1643

6. P1,P4-Bis(5-nucleosyl)-tetraphosphate nucleotidohydrolase, EC 3.6.1.17
   H2O + P1,P4-Bis(5-uridyl) tetraphosphate; UppppU <-> 2 H+ + UMP + UTP  (cytosol)
   Genes: ERR1022318.contigs.RAST.CDS.1228

Genes: ERR1022318.contigs.RAST.CDS.1389, ERR1022318.contigs.RAST.CDS.1273, ERR1022318.contigs.RAST.CDS.1643, ERR1022318.contigs.RAST.CDS.1387, ERR1022318.contigs.RAST.CDS.1228